Path2Models BMID000000142630: Tyrosine metabolism
Organism: Bacillus subtilis subsp. natto (strain BEST195)
13 reactions and 6 genes.
The model assigns no subsystems; reactions are grouped by the KEGG pathway of their KEGG reaction, so a group may be only a fragment of its pathway. Arrows are two-way because the pipeline did not curate directions.

1. Succinate-semialdehyde:NADP+ oxidoreductase, EC 1.2.1.16, 1.2.1.79
   2 H(+) + succinate(2-) + NADPH <-> 4-oxobutanoate + H2O + NADP(+)  (intracellular)
   Genes: BSNT_00687

2. Succinate-semialdehyde:NAD+ oxidoreductase, EC 1.2.1.16, 1.2.1.24
   2 H(+) + NADH(2-) + succinate(2-) <-> 4-oxobutanoate + H2O + NAD(+)  (intracellular)
   Genes: BSNT_00687

3. 3,4-dihydroxyphenylethyleneglycol:NAD+ oxidoreductase, EC 1.1.1.1
   3,4-dihydroxyphenylethyleneglycol + NAD(+) <-> H(+) + NADH(2-) + 3,4-dihydroxymandelaldehyde  (intracellular)
   Genes: BSNT_03911

4. 4-[(1R)-2-Amino-1-hydroxyethyl]-1,2-benzenediol:oxygen oxidoreductase(deaminating)(flavin-containing), EC 1.4.3.4
   H(+) + H2O + dioxygen + noradrenaline <-> H(+) + NH4(+) + 3,4-dihydroxymandelaldehyde + hydrogen peroxide  (intracellular)
   Genes: BSNT_03100

5. 4-[(1R)-1-Hydroxy-2-(methylamino)ethyl]-1,2-benzenediol:oxygen oxidoreductase(deaminating)(flavin-containing), EC 1.4.3.4
   H2O + R-adrenaline + dioxygen <-> 3,4-dihydroxymandelaldehyde + hydrogen peroxide + methylammonium  (intracellular)
   Genes: BSNT_03100

6. L-Metanephrine:oxygen oxidoreductase (deaminating) (flavin-containing), EC 1.4.3.4
   H(+) + H2O + dioxygen + Metanephrine <-> H(+) + 3-methoxy-4-hydroxyphenylglycolaldehyde + hydrogen peroxide + methylammonium  (intracellular)
   Genes: BSNT_03100

7. L-Normetanephrine:oxygen oxidoreductase (deaminating) (copper-containing), EC 1.4.3.4
   H2O + dioxygen + L-Normetanephrine <-> NH4(+) + 3-methoxy-4-hydroxyphenylglycolaldehyde + hydrogen peroxide  (intracellular)
   Genes: BSNT_03100

8. 4-(2-Aminoethyl)-1,2-benzenediol:oxygen oxidoreductase(deaminating)(flavin-containing), EC 1.4.3.21, 1.4.3.4, 1.4.3.6, 1.4.9.2
   H2O + dopamine + dioxygen <-> 3,4-dihydroxyphenylacetaldehyde + NH4(+) + hydrogen peroxide  (intracellular)
   Genes: BSNT_03100

9. 3-Methoxytyramine:oxygen oxidoreductase (deaminating) (copper-containing), EC 1.4.3.4
   H2O + 3-methoxytyramine + dioxygen <-> NH4(+) + hydrogen peroxide + (4-hydroxy-3-methoxyphenyl)acetaldehyde  (intracellular)
   Genes: BSNT_03100

10. Tyramine:oxygen oxidoreductase(deaminating)(flavin-containing), EC 1.4.3.21, 1.4.3.22, 1.4.3.4, 1.4.3.6, 1.4.9.2
   H2O + dioxygen + tyramine <-> NH4(+) + hydrogen peroxide + (4-hydroxyphenyl)acetaldehyde  (intracellular)
   Genes: BSNT_03100

11. L-Tyrosine:oxygen oxidoreductase (deaminating), EC 1.4.3.2
   H(+) + H2O + dioxygen + L-tyrosine zwitterion <-> H(+) + NH4(+) + 3-(4-hydroxyphenyl)pyruvate + hydrogen peroxide  (intracellular)
   Genes: BSNT_01644 or BSNT_03334 or BSNT_03364

12. L-tyrosine:2-oxoglutarate aminotransferase, EC 2.6.1.1, 2.6.1.5, 2.6.1.57, 2.6.1.9
   2-oxoglutarate + L-tyrosine zwitterion <-> 3-(4-hydroxyphenyl)pyruvate + L-glutamate  (intracellular)
   Genes: BSNT_01644 or BSNT_03334 or BSNT_03364

13. L-tyrosine:pyruvate aminotransferase, EC 2.6.1.58
   pyruvate + L-tyrosine zwitterion <-> 3-(4-hydroxyphenyl)pyruvate + L-alanine zwitterion  (intracellular)
   Genes: BSNT_01644 or BSNT_03334 or BSNT_03364